A KEGG organism pathway
Organism: Eikenella corrodens (Prokaryotes > Bacteria > Betaproteobacteria > Eikenella) (part 4 of 5)
Genes are placed on KEGG's reference pathway by orthology. The organism may not use every step.

Reaction sequence 59 (genes listed for only part of it):
(1) Nitrate <=> Nitrite. Nitrite + Acceptor + H2O <=> Nitrate + Reduced acceptor (R00798, EC 1.7.99.-). Catalysed by nitrate reductase / nitrite oxidoreductase, alpha subunit: narG (SAMEA4412678_1289); nitrate reductase / nitrite oxidoreductase, beta subunit: narY (SAMEA4412678_1291); nitrate reductase gamma subunit: narV (SAMEA4412678_1293). Alternatively: Nitrate + Hydroquinone <=> Nitrite + Quinone + H2O (R09497, EC 1.7.5.1). Catalysed by nitrate reductase / nitrite oxidoreductase, alpha subunit: narG; nitrate reductase / nitrite oxidoreductase, beta subunit: narY; nitrate reductase gamma subunit: narV.
(2) Nitrite <=> Ammonia. Reaction R00787 or R05712. No gene is listed for this step.

Reaction sequence 60 (genes listed for only part of it):
(1) GMP <=> Guanosine. GMP + H2O <=> Guanosine + Orthophosphate (R01227, EC 3.1.3.5). Catalysed by 5'-nucleotidase: SAMEA4412678_1310; 5'/3'-nucleotidase: surE.
(2) Guanosine <=> Guanine. Guanosine + Orthophosphate <=> Guanine + alpha-D-Ribose 1-phosphate (R02147, EC 2.4.2.1). Catalysed by purine-nucleoside/S-methyl-5'-thioadenosine phosphorylase / adenosine deaminase: yfiH.
(3) Guanine <=> Xanthine. Reaction R01676. No gene is listed for this step.
(4) Xanthine <=> Urate. Reaction R02103 or R02107. No gene is listed for this step.

Reaction sequence 61 (genes listed for only part of it):
(1) Sedoheptulose 7-phosphate <=> D-glycero-alpha-D-manno-Heptose 7-phosphate (R09769, EC 5.3.1.28). Catalysed by D-sedoheptulose 7-phosphate isomerase: gmhA.
(2) D-glycero-alpha-D-manno-Heptose 7-phosphate <=> D-glycero-alpha-D-manno-Heptose 1,7-bisphosphate. Reaction R09770. No gene is listed for this step.
(3) D-glycero-alpha-D-manno-Heptose 1,7-bisphosphate <=> D-glycero-alpha-D-manno-Heptose 1-phosphate. D-glycero-alpha-D-manno-Heptose 1,7-bisphosphate + H2O <=> D-glycero-alpha-D-manno-Heptose 1-phosphate + Orthophosphate (R09771, EC 3.1.3.83). Catalysed by D-glycero-D-manno-heptose 1,7-bisphosphate phosphatase: gmhB.
(4) D-glycero-alpha-D-manno-Heptose 1-phosphate <=> GDP-D-glycero-alpha-D-manno-heptose. Reaction R09772. No gene is listed for this step.

Further reactions:
  3-Oxopropanoate <=> 3-Hydroxypropanoate. 3-Hydroxypropanoate + NADP+ <=> 3-Oxopropanoate + NADPH + H+ (R09289, EC 1.1.1.-). Catalysed by 3-hydroxy acid dehydrogenase / malonic semialdehyde reductase: ydfG (SAMEA4412678_1326).
  Pyruvate <=> Phosphoenolpyruvate. ATP + Pyruvate + H2O <=> AMP + Phosphoenolpyruvate + Orthophosphate (R00199, EC 2.7.9.2). Catalysed by pyruvate, water dikinase: ppsA (SAMEA4412678_1228).
  5'-Methylthioadenosine <=> 5-Methylthio-D-ribose. 5'-Methylthioadenosine + H2O <=> Adenine + 5-Methylthio-D-ribose (R01401, EC 3.2.2.9). Catalysed by adenosylhomocysteine nucleosidase: mtnN.
  5'-Methylthioadenosine <=> S-Methyl-5-thio-D-ribose 1-phosphate. 5'-Methylthioadenosine + Orthophosphate <=> Adenine + S-Methyl-5-thio-D-ribose 1-phosphate (R01402, EC 2.4.2.28). Catalysed by purine-nucleoside/S-methyl-5'-thioadenosine phosphorylase / adenosine deaminase: yfiH.
  4-Methylthio-2-oxobutanoic acid <=> L-Methionine. 4-Methylthio-2-oxobutanoic acid + L-Glutamate <=> L-Methionine + 2-Oxoglutarate (R07396, EC 2.6.1.57). Catalysed by aromatic-amino-acid transaminase: tyrB.
  Geranylgeranyl diphosphate <=> Prephytoene diphosphate. 2 Geranylgeranyl diphosphate <=> Diphosphate + Prephytoene diphosphate (R02065, EC 2.5.1.32). Catalysed by 15-cis-phytoene synthase: crtM_2 (SAMEA4412678_1365).
  Prephytoene diphosphate <=> 15-cis-Phytoene. Prephytoene diphosphate <=> Diphosphate + 15-cis-Phytoene (R04218, EC 2.5.1.32). Catalysed by 15-cis-phytoene synthase: crtM_2.
  trans-Anhydromevalonate 5-phosphate <=> Isopentenyl phosphate. trans-Anhydromevalonate 5-phosphate <=> Isopentenyl phosphate + CO2 (R12895, EC 4.1.1.126). Catalysed by flavin prenyltransferase: bsdB_1, bsdB_2.
  5-Oxopentanoate <=> Glutarate. 5-Oxopentanoate + NAD+ + H2O <=> Glutarate + NADH + H+ (R02401, EC 1.2.1.20). Catalysed by succinate-semialdehyde dehydrogenase / glutarate-semialdehyde dehydrogenase: gabD (SAMEA4412678_0023).
  L-Lysine <=> D-Lysine (R00460, EC 5.1.1.10). Catalysed by amino-acid racemase: ygeA_2 (SAMEA4412678_1968).
  2-Phosphoglycolate <=> Glycolate. 2-Phosphoglycolate + H2O <=> Glycolate + Orthophosphate (R01334, EC 3.1.3.18). Catalysed by phosphoglycolate phosphatase: ppaX (SAMEA4412678_1417), gph_2 (SAMEA4412678_1597).
  1,4-Dihydroxy-2-naphthoate + all-trans-Polyprenyl diphosphate <=> Demethylmenaquinol. all-trans-Polyprenyl diphosphate + 1,4-Dihydroxy-2-naphthoate <=> Demethylmenaquinol + Diphosphate + CO2 (R10757, EC 2.5.1.74). Catalysed by 1,4-dihydroxy-2-naphthoate polyprenyltransferase: menA (SAMEA4412678_0158).
  Demethylmenaquinol <=> Menaquinol. Demethylmenaquinol + S-Adenosyl-L-methionine <=> Menaquinol + S-Adenosyl-L-homocysteine (R09736, EC 2.1.1.163). Catalysed by demethylmenaquinone methyltransferase / 2-methoxy-6-polyprenyl-1,4-benzoquinol methylase: ubiE_1.
  Coproporphyrin III <=> Fe-coproporphyrin III. Fe-coproporphyrin III + 2 H+ <=> Coproporphyrin III + Fe2+ (R11329, EC 4.99.1.9). Catalysed by protoporphyrin/coproporphyrin ferrochelatase: hemH.
  L-Leucine <=> 4-Methyl-2-oxopentanoate. L-Leucine + 2-Oxoglutarate <=> 4-Methyl-2-oxopentanoate + L-Glutamate (R01090, EC 2.6.1.42). Catalysed by branched-chain amino acid aminotransferase: ilvK.
  D-Mannose 6-phosphate <=> D-Mannose 1-phosphate (R01818, EC 5.4.2.8). Catalysed by phosphomannomutase / phosphoglucomutase: algC.
  Anthraniloyl-CoA <=> 2-Methylquinolin-4-ol. Anthraniloyl-CoA + 2 Malonyl-CoA <=> 2-Methylquinolin-4-ol + 3 CO2 + 3 CoA (R12049, EC 2.3.1.-). Catalysed by acyl carrier protein: acpP (SAMEA4412678_0591), acpM (SAMEA4412678_1054), SAMEA4412678_1055.
  Indoleglycerol phosphate <=> Indole. Indoleglycerol phosphate <=> Indole + D-Glyceraldehyde 3-phosphate (R02340, EC 4.2.1.20). Catalysed by tryptophan synthase alpha chain: trpA; tryptophan synthase beta chain: trpB_1, trpB_2.
  Nitric oxide <=> Nitrous oxide. 2 Nitric oxide + 2 Ferrocytochrome c + 2 H+ <=> Nitrous oxide + 2 Ferricytochrome c + H2O (R00294, EC 1.7.2.5). Catalysed by nitric oxide reductase subunit B: norB (SAMEA4412678_0011).
  7-Cyano-7-carbaguanine <=> 7-Aminomethyl-7-carbaguanine. 7-Aminomethyl-7-carbaguanine + 2 NADP+ <=> 7-Cyano-7-carbaguanine + 2 NADPH + 2 H+ (R07605, EC 1.7.1.13). Catalysed by 7-cyano-7-deazaguanine reductase: queF (SAMEA4412678_0230).
  5,10-Methylenetetrahydrofolate <=> 5-Methyltetrahydrofolate. 5-Methyltetrahydrofolate + NAD+ <=> 5,10-Methylenetetrahydrofolate + NADH + H+ (R07168, EC 1.5.1.54). Catalysed by methylenetetrahydrofolate reductase (NADH): metF (SAMEA4412678_1253).
  L-Lysine <=> Cadaverine. L-Lysine <=> Cadaverine + CO2 (R00462, EC 4.1.1.18). Catalysed by lysine decarboxylase: cadA (SAMEA4412678_1910).
  Thiamin monophosphate <=> Thiamine. Thiamin monophosphate + H2O <=> Thiamine + Orthophosphate (R02135, EC 3.1.3.100). Catalysed by ribosome biogenesis GTPase / thiamine phosphate phosphatase: rsgA (SAMEA4412678_1497).
  UDP-N-acetyl-alpha-D-glucosamine <=> UDP-2-acetamido-2,6-dideoxy-beta-L-arabino-hexos-4-ulose. UDP-N-acetyl-alpha-D-glucosamine <=> UDP-2-acetamido-2,6-dideoxy-beta-L-arabino-hexos-4-ulose + H2O (R09697, EC 4.2.1.115). Catalysed by UDP-N-acetylglucosamine 4,6-dehydratase: capD (SAMEA4412678_0519).
  2-trans,6-trans-Farnesal <=> Farnesoic acid. 2-trans,6-trans-Farnesal + NAD+ + H2O <=> Farnesoic acid + NADH + H+ (R08146, EC 1.2.1.3). Catalysed by aldehyde dehydrogenase (NAD+): aldA (SAMEA4412678_1070).
  L-Threonine <=> 2-Oxobutanoate. L-Threonine <=> 2-Oxobutanoate + Ammonia (R00996, EC 4.3.1.19). Catalysed by threonine dehydratase: ilvA (SAMEA4412678_1845).
  Pseudaminic acid <=> CMP-pseudaminic acid. Pseudaminic acid + CTP <=> CMP-pseudaminic acid + Diphosphate (R09843, EC 2.7.7.81). Catalysed by pseudaminic acid cytidylyltransferase: neuA (SAMEA4412678_0511).
  (2R)-3-Sulfolactate <=> 3-Sulfopyruvate. (2R)-3-Sulfolactate + NAD+ <=> 3-Sulfopyruvate + NADH + H+ (R07136, EC 1.1.1.37). Catalysed by malate dehydrogenase: mdh.
  3-Dehydro-L-gulonate 6-phosphate <=> L-Xylulose 5-phosphate. 3-Dehydro-L-gulonate 6-phosphate + H+ <=> L-Xylulose 5-phosphate + CO2 (R07125, EC 4.1.1.85). Catalysed by 3-dehydro-L-gulonate-6-phosphate decarboxylase: SAMEA4412678_0573.
  L-Serine <=> Pyruvate. L-Serine <=> Pyruvate + Ammonia (R00220, EC 4.3.1.17, 4.3.1.19). Catalysed by L-serine dehydratase: sdaA_1 (SAMEA4412678_0339), sdaA_2 (SAMEA4412678_0696); threonine dehydratase: ilvA.
  3-Aminopropanal <=> beta-Alanine. 3-Aminopropanal + NAD+ + H2O <=> beta-Alanine + NADH + H+ (R00904, EC 1.2.1.3). Catalysed by aldehyde dehydrogenase (NAD+): aldA.
  8-Amino-7-(carboxyamino)nonanoate <=> Dethiobiotin. 8-Amino-7-(carboxyamino)nonanoate + ATP <=> Dethiobiotin + ADP + Orthophosphate (R12934, EC 6.3.3.3). Catalysed by dethiobiotin synthetase: bioD1.
  1D-myo-Inositol 3-phosphate <=> myo-Inositol. 1D-myo-Inositol 3-phosphate + H2O <=> myo-Inositol + Orthophosphate (R01187, EC 3.1.3.25). Catalysed by myo-inositol-1(or 4)-monophosphatase: suhB_1 (SAMEA4412678_0349), suhB_2 (SAMEA4412678_0769).
  N4-Acetylaminobutanal <=> 4-Acetamidobutanoate. N4-Acetylaminobutanal + NAD+ + H2O <=> 4-Acetamidobutanoate + NADH + H+ (R05050, EC 1.2.1.3). Catalysed by aldehyde dehydrogenase (NAD+): aldA.
  (S)-1-Pyrroline-5-carboxylate <=> L-Proline. L-Proline + NADP+ <=> (S)-1-Pyrroline-5-carboxylate + NADPH + H+ (R01251, EC 1.5.1.2). Catalysed by pyrroline-5-carboxylate reductase: proC (SAMEA4412678_0105).
  (S)-Malate <=> Pyruvate + CO2. (S)-Malate + NADP+ <=> Pyruvate + CO2 + NADPH + H+ (R00216, EC 1.1.1.40). Catalysed by malate dehydrogenase (oxaloacetate-decarboxylating)(NADP+): maeB (SAMEA4412678_1608).
  UDP-alpha-D-galactose <=> UDP-glucose. UDP-glucose <=> UDP-alpha-D-galactose (R00291, EC 5.1.3.2). Catalysed by UDP-glucose 4-epimerase: galE (SAMEA4412678_1400).
  1-Acyl-sn-glycerol 3-phosphate <=> Phosphatidate. Phosphatidate + CoA <=> 1-Acyl-sn-glycerol 3-phosphate + Acyl-CoA (R02241, EC 2.3.1.51). Catalysed by 1-acyl-sn-glycerol-3-phosphate acyltransferase: plsC_1 (SAMEA4412678_0387), plsC_2 (SAMEA4412678_0460), plsC_3 (SAMEA4412678_1625).
  2,5-Dioxopentanoate <=> 2-Oxoglutarate. 2,5-Dioxopentanoate + NADP+ + H2O <=> 2-Oxoglutarate + NADPH + H+ (R00264, EC 1.2.1.3). Catalysed by aldehyde dehydrogenase (NAD+): aldA.
  (S)-1-Pyrroline-5-carboxylate <=> L-Proline. L-Proline + NAD+ <=> (S)-1-Pyrroline-5-carboxylate + NADH + H+ (R01248, EC 1.5.1.2). Catalysed by pyrroline-5-carboxylate reductase: proC.
  3-(Methylthio)propanoyl-CoA <=> 3-(Methylthio)acryloyl-CoA. 3-(Methylthio)propanoyl-CoA + Acceptor <=> 3-(Methylthio)acryloyl-CoA + Reduced acceptor (R11130, EC 1.3.99.41). Catalysed by 3-(methylsulfanyl)propanoyl-CoA dehydrogenase: SAMEA4412678_1250.
  3-Phosphonooxypyruvate <=> O-Phospho-L-serine. O-Phospho-L-serine + 2-Oxoglutarate <=> 3-Phosphonooxypyruvate + L-Glutamate (R04173, EC 2.6.1.52). Catalysed by phosphoserine aminotransferase: serC.
  Succinate semialdehyde <=> Succinate. Succinate semialdehyde + NAD+ + H2O <=> Succinate + NADH + H+ (R00713, EC 1.2.1.16, 1.2.1.24). Catalysed by succinate-semialdehyde dehydrogenase / glutarate-semialdehyde dehydrogenase: gabD; succinate-semialdehyde dehydrogenase: sad (SAMEA4412678_0321).
  Succinate semialdehyde <=> Succinate. Succinate semialdehyde + NADP+ + H2O <=> Succinate + NADPH + H+ (R00714, EC 1.2.1.16, 1.2.1.79). Catalysed by succinate-semialdehyde dehydrogenase / glutarate-semialdehyde dehydrogenase: gabD; succinate-semialdehyde dehydrogenase: sad.
  Prephenate <=> L-Arogenate. Oxaloacetate + L-Arogenate <=> L-Aspartate + Prephenate (R01731, EC 2.6.1.57). Catalysed by aromatic-amino-acid transaminase: tyrB.
  L-Ornithine <=> D-Ornithine (R00672, EC 5.1.1.10). Catalysed by amino-acid racemase: ygeA_2.
  L-Arogenate <=> L-Phenylalanine. L-Arogenate <=> L-Phenylalanine + H2O + CO2 (R00691, EC 4.2.1.51). Catalysed by chorismate mutase / prephenate dehydratase: pheA.
  L-Ornithine <=> Putrescine. L-Ornithine <=> Putrescine + CO2 (R00670, EC 4.1.1.17). Catalysed by ornithine decarboxylase: speC (SAMEA4412678_0806).
  D-Glucose 1-phosphate <=> D-Glucose 6-phosphate (R08639, EC 5.4.2.2). Catalysed by phosphomannomutase / phosphoglucomutase: algC.
  Hexadecanoic acid <=> Palmitoyl-CoA. ATP + Hexadecanoic acid + CoA <=> AMP + Palmitoyl-CoA + Diphosphate (R01280, EC 6.2.1.3). Catalysed by long-chain-fatty-acid---CoA ligase: fadD (SAMEA4412678_0281).
  Ubiquinone + NADH + H+ => Ubiquinol + NAD+. Ubiquinone + NADH + H+ + 4 H+ <=> Ubiquinol + NAD+ + 4 H+ (R11945, EC 7.1.1.2). Catalysed by NADH-quinone oxidoreductase subunit A: ndhC (SAMEA4412678_0065); NADH-quinone oxidoreductase subunit B: nuoB (SAMEA4412678_0064); NADH-quinone oxidoreductase subunit C: nqo5 (SAMEA4412678_0063); NADH-quinone oxidoreductase subunit D: nuoD (SAMEA4412678_0062); NADH-quinone oxidoreductase subunit E: nqo2 (SAMEA4412678_0061); NADH-quinone oxidoreductase subunit F: nqo1 (SAMEA4412678_0060); NADH-quinone oxidoreductase subunit G: nqo3 (SAMEA4412678_0059); NADH-quinone oxidoreductase subunit H: nuoH (SAMEA4412678_0058); NADH-quinone oxidoreductase subunit I: nuoI (SAMEA4412678_0056); NADH-quinone oxidoreductase subunit J: nuoJ (SAMEA4412678_0054); NADH-quinone oxidoreductase subunit K: nuoK (SAMEA4412678_0053); NADH-quinone oxidoreductase subunit L: nuoL (SAMEA4412678_0052); NADH-quinone oxidoreductase subunit M: nuoM (SAMEA4412678_0048); NADH-quinone oxidoreductase subunit N: nuoN (SAMEA4412678_0047).
  D-Ribose 5-phosphate <=> 5-Phospho-alpha-D-ribose 1-diphosphate. ATP + D-Ribose 5-phosphate <=> AMP + 5-Phospho-alpha-D-ribose 1-diphosphate (R01049, EC 2.7.6.1). Catalysed by ribose-phosphate pyrophosphokinase: prs (SAMEA4412678_1080).
  2-Oxoadipate <=> Glutaryl-CoA. 2-Oxoadipate + CoA + NAD+ <=> Glutaryl-CoA + CO2 + NADH + H+ (R01933, EC 1.2.1.-). Catalysed by dihydrolipoyl dehydrogenase: lpdA, lpd, pdhD; 2-oxoglutarate dehydrogenase E2 component (dihydrolipoamide succinyltransferase): sucB.
  Malonyl-[acyl-carrier protein] + Hexadecanoyl-[acp] <=> 3-Oxostearoyl-[acp]. Hexadecanoyl-[acp] + Malonyl-[acyl-carrier protein] <=> 3-Oxostearoyl-[acp] + Acyl-carrier protein + CO2 (R07762, EC 2.3.1.179, 2.3.1.41). Catalysed by 3-oxoacyl-[acyl-carrier-protein] synthase I: fabB, fabF_3; 3-oxoacyl-[acyl-carrier-protein] synthase II: fabF_1, fabF_2.
  3-Oxostearoyl-[acp] <=> (3R)-3-Hydroxyoctadecanoyl-[acyl-carrier protein]. 3-Oxostearoyl-[acp] + NADPH + H+ <=> (3R)-3-Hydroxyoctadecanoyl-[acyl-carrier protein] + NADP+ (R07763, EC 1.1.1.100). Catalysed by 3-oxoacyl-[acyl-carrier protein] reductase: fabG_1, fabG_2.
  (3R)-3-Hydroxyoctadecanoyl-[acyl-carrier protein] <=> (2E)-Octadecenoyl-[acp]. (3R)-3-Hydroxyoctadecanoyl-[acyl-carrier protein] <=> (2E)-Octadecenoyl-[acp] + H2O (R07764, EC 2.3.1.-, 4.2.1.-). Catalysed by 3-hydroxyacyl-[acyl-carrier-protein] dehydratase: fabZ.
  (2E)-Octadecenoyl-[acp] <=> Octadecanoyl-[acyl-carrier protein]. (2E)-Octadecenoyl-[acp] + NADH + H+ <=> Octadecanoyl-[acyl-carrier protein] + NAD+ (R07765, EC 1.3.1.9). Catalysed by enoyl-[acyl-carrier protein] reductase I: fabI.
  Retinol <=> Retinal. Retinol + NAD+ <=> Retinal + NADH + H+ (R02124, EC 1.1.1.1). Catalysed by alcohol dehydrogenase, propanol-preferring: adhA (SAMEA4412678_0747).
  CoA <=> Acyl-carrier protein. CoA + Apo-[acyl-carrier protein] <=> Adenosine 3',5'-bisphosphate + Acyl-carrier protein (R01625, EC 2.7.8.7, 2.7.8.-). Catalysed by holo-[acyl-carrier protein] synthase: acpS (SAMEA4412678_0322); 4'-phosphopantetheinyl transferase: psf-1 (SAMEA4412678_1058).
  Propanoyl-CoA <=> Propanoyl phosphate. Propanoyl-CoA + Orthophosphate <=> Propanoyl phosphate + CoA (R00921, EC 2.3.1.8). Catalysed by phosphate acetyltransferase: pta.
  Fumarate <=> L-Aspartate. L-Aspartate <=> Fumarate + Ammonia (R00490, EC 4.3.1.1). Catalysed by aspartate ammonia-lyase: aspA (SAMEA4412678_1855).
  L-Glutamate <=> L-Glutamine. L-Glutamine + H2O <=> L-Glutamate + Ammonia (R00256, EC 6.3.5.5). Catalysed by carbamoyl-phosphate synthase large subunit: carB; carbamoyl-phosphate synthase small subunit: carA.
  L-Glutamate <=> D-Glutamate (R00260, EC 5.1.1.3). Catalysed by glutamate racemase: racE (SAMEA4412678_1750).
  L-Glutamate <=> (S)-1-Pyrroline-5-carboxylate. (S)-1-Pyrroline-5-carboxylate + NAD+ + 2 H2O <=> L-Glutamate + NADH + H+ (R00707, EC 1.2.1.88). Catalysed by RHH-type transcriptional regulator, proline utilization regulon repressor / proline dehydrogenase / delta 1-pyrroline-5-carboxylate dehydrogenase: putA.
  2-Oxoglutarate <=> L-Glutamate. L-Glutamate + NAD+ + H2O <=> 2-Oxoglutarate + Ammonia + NADH + H+ (R00243, EC 1.4.1.2). Catalysed by glutamate dehydrogenase: rocG (SAMEA4412678_1836); glutamate dehydrogenase: gdhB (SAMEA4412678_0239).
  L-erythro-4-Hydroxyglutamate <=> L-1-Pyrroline-3-hydroxy-5-carboxylate. L-1-Pyrroline-3-hydroxy-5-carboxylate + NAD+ + 2 H2O <=> L-erythro-4-Hydroxyglutamate + NADH + H+ (R04444, EC 1.2.1.88). Catalysed by RHH-type transcriptional regulator, proline utilization regulon repressor / proline dehydrogenase / delta 1-pyrroline-5-carboxylate dehydrogenase: putA.
  L-erythro-4-Hydroxyglutamate <=> L-1-Pyrroline-3-hydroxy-5-carboxylate. L-1-Pyrroline-3-hydroxy-5-carboxylate + NADP+ + 2 H2O <=> L-erythro-4-Hydroxyglutamate + NADPH + H+ (R04445, EC 1.2.1.88). Catalysed by RHH-type transcriptional regulator, proline utilization regulon repressor / proline dehydrogenase / delta 1-pyrroline-5-carboxylate dehydrogenase: putA.
  L-erythro-4-Hydroxyglutamate <=> L-4-Hydroxyglutamate semialdehyde. L-erythro-4-Hydroxyglutamate + NADH + H+ <=> L-4-Hydroxyglutamate semialdehyde + NAD+ + H2O (R05051, EC 1.2.1.88). Catalysed by RHH-type transcriptional regulator, proline utilization regulon repressor / proline dehydrogenase / delta 1-pyrroline-5-carboxylate dehydrogenase: putA.
  Pyruvate <=> (S)-Lactate. (S)-Lactate + 2 Ferricytochrome c <=> Pyruvate + 2 Ferrocytochrome c + 2 H+ (R00196, EC 1.1.2.3). Catalysed by L-lactate dehydrogenase (cytochrome): lldD (SAMEA4412678_1381).
  Acetaldehyde <=> Acetate. Acetaldehyde + NAD+ + H2O <=> Acetate + NADH + H+ (R00710, EC 1.2.1.3). Catalysed by aldehyde dehydrogenase (NAD+): aldA.
  Pyruvate <=> Acetyl-CoA. Pyruvate + CoA + NAD+ <=> Acetyl-CoA + CO2 + NADH + H+ (R00209, EC 1.2.1.104). Catalysed by pyruvate dehydrogenase E1 component: aceE (SAMEA4412678_1522); dihydrolipoyl dehydrogenase: lpdA, lpd, pdhD; pyruvate dehydrogenase E2 component (dihydrolipoyllysine-residue acetyltransferase): aceF (SAMEA4412678_1524).
  Pyruvate <=> Acetyl-CoA. Acetyl-CoA + Formate <=> CoA + Pyruvate (R00212, EC 2.3.1.54). Catalysed by formate C-acetyltransferase: pflB (SAMEA4412678_1762).
  Pyruvate <=> L-Cysteine. L-Cysteine + H2O <=> Hydrogen sulfide + Pyruvate + Ammonia (R00782, EC 4.4.1.13). Catalysed by cysteine-S-conjugate beta-lyase: metC.
  L-Cystine <=> Thiocysteine. L-Cystine + H2O <=> Pyruvate + Ammonia + Thiocysteine (R02408, EC 4.4.1.13). Catalysed by cysteine-S-conjugate beta-lyase: metC.
  D-Alanine <=> D-Alanyl-D-alanine. ATP + 2 D-Alanine <=> ADP + Orthophosphate + D-Alanyl-D-alanine (R01150, EC 6.3.2.4). Catalysed by D-alanine-D-alanine ligase: ddlB (SAMEA4412678_0471).
  L-Cysteine <=> D-Cysteine (R00903, EC 5.1.1.10). Catalysed by amino-acid racemase: ygeA_2.
  L-Cysteine + [Enzyme]-cysteine <=> [Enzyme]-S-sulfanylcysteine. [Enzyme]-cysteine + L-Cysteine <=> [Enzyme]-S-sulfanylcysteine + L-Alanine (R07460, EC 2.8.1.7). Catalysed by cysteine desulfurase: iscS (SAMEA4412678_1450).
  Oxaloacetate <=> L-Aspartate. L-Aspartate + H2O + Oxygen <=> Oxaloacetate + Ammonia + Hydrogen peroxide (R00357, EC 1.4.3.16). Catalysed by L-aspartate oxidase: nadB.
  Glyoxylate <=> Glycolate. Glycolate + NAD+ <=> Glyoxylate + NADH + H+ (R00717, EC 1.1.1.29). Catalysed by glycerate dehydrogenase: hprA.
  2-Oxoglutarate <=> Succinyl-CoA. 2-Oxoglutarate + CoA + NAD+ <=> Succinyl-CoA + CO2 + NADH + H+ (R08549, EC 1.2.1.105). Catalysed by 2-oxoglutarate dehydrogenase E1 component: sucA; dihydrolipoyl dehydrogenase: lpdA, lpd, pdhD; 2-oxoglutarate dehydrogenase E2 component (dihydrolipoamide succinyltransferase): sucB.
  L-Glutamine <=> D-Glutamine (R00579, EC 5.1.1.10). Catalysed by amino-acid racemase: ygeA_2.
  (S)-Methylmalonate semialdehyde <=> Methylmalonate. (S)-Methylmalonate semialdehyde + NAD+ + H2O <=> Methylmalonate + NADH + H+ (R03869, EC 1.2.1.3). Catalysed by aldehyde dehydrogenase (NAD+): aldA.
  (9Z,12Z,15Z)-Octadecatrienoic acid <=> Phosphatidylcholine. Phosphatidylcholine + H2O <=> 1-Acyl-sn-glycero-3-phosphocholine + (9Z,12Z,15Z)-Octadecatrienoic acid (R07859, EC 3.1.1.4). Catalysed by phospholipase A1/A2: SAMEA4412678_1552.
  (9Z,12Z,15Z)-Octadecatrienoic acid <=> Phosphatidylcholine. Phosphatidylcholine + H2O <=> 2-Acyl-sn-glycero-3-phosphocholine + (9Z,12Z,15Z)-Octadecatrienoic acid (R07860, EC 3.1.1.32). Catalysed by phospholipase A1/A2: SAMEA4412678_1552.
  2-Phenylacetamide <=> Phenylacetic acid. 2-Phenylacetamide + H2O <=> Phenylacetic acid + Ammonia (R02540, EC 3.5.1.4). Catalysed by amidase: fmdA (SAMEA4412678_1114).
  Itaconate <=> Itaconyl-CoA. ATP + Itaconate + CoA <=> ADP + Orthophosphate + Itaconyl-CoA (R02404, EC 6.2.1.5). Catalysed by succinyl-CoA synthetase alpha subunit: sucD; succinyl-CoA synthetase beta subunit: sucC.
  GTP <=> Guanosine 3'-diphosphate 5'-triphosphate. ATP + GTP <=> AMP + Guanosine 3'-diphosphate 5'-triphosphate (R00429, EC 2.7.6.5). Catalysed by GTP pyrophosphokinase: relA (SAMEA4412678_0416); GTP diphosphokinase / guanosine-3',5'-bis(diphosphate) 3'-diphosphatase: spoT (SAMEA4412678_0636).
  Guanosine 3'-diphosphate 5'-triphosphate <=> Guanosine 3',5'-bis(diphosphate). Guanosine 3'-diphosphate 5'-triphosphate + H2O <=> Guanosine 3',5'-bis(diphosphate) + Orthophosphate (R03409, EC 3.6.1.11, 3.6.1.40). Catalysed by exopolyphosphatase / guanosine-5'-triphosphate,3'-diphosphate pyrophosphatase: ppx (SAMEA4412678_2160).
  Guanosine 3',5'-bis(diphosphate) <=> GDP. Guanosine 3',5'-bis(diphosphate) + H2O <=> GDP + Diphosphate (R00336, EC 3.1.7.2). Catalysed by GTP diphosphokinase / guanosine-3',5'-bis(diphosphate) 3'-diphosphatase: spoT.
  Guanine <=> GMP. GMP + Diphosphate <=> Guanine + 5-Phospho-alpha-D-ribose 1-diphosphate (R01229, EC 2.4.2.8). Catalysed by hypoxanthine phosphoribosyltransferase: hpt (SAMEA4412678_1379).
  Xanthine <=> Xanthosine 5'-phosphate. Xanthosine 5'-phosphate + Diphosphate <=> Xanthine + 5-Phospho-alpha-D-ribose 1-diphosphate (R02142, EC 2.4.2.8). Catalysed by hypoxanthine phosphoribosyltransferase: hpt.
  Xanthosine 5'-phosphate <=> Xanthosine. Xanthosine 5'-phosphate + H2O <=> Xanthosine + Orthophosphate (R02719, EC 3.1.3.5). Catalysed by 5'-nucleotidase: SAMEA4412678_1310; 5'/3'-nucleotidase: surE.
  dGTP <=> dGMP. dGTP + H2O <=> dGMP + Diphosphate (R01855, EC 3.6.1.-). Catalysed by XTP/dITP diphosphohydrolase: SAMEA4412678_1993.
  dGTP <=> Deoxyguanosine. dGTP + H2O <=> Deoxyguanosine + Triphosphate (R01856, EC 3.1.5.1). Catalysed by dGTPase: dgt (SAMEA4412678_1399).
  Deoxyguanosine <=> dGMP. dGMP + H2O <=> Deoxyguanosine + Orthophosphate (R01968, EC 3.1.3.5). Catalysed by 5'-nucleotidase: SAMEA4412678_1310; 5'/3'-nucleotidase: surE.
  GTP <=> dGTP. GTP + Formate <=> dGTP + CO2 + H2O (R11633, EC 1.1.98.6). Catalysed by ribonucleoside-triphosphate reductase (formate): SAMEA4412678_0725.
  Dihydrofolate <=> Folate. Dihydrofolate + NAD+ <=> Folate + NADH + H+ (R02235, EC 1.5.1.3). Catalysed by dihydrofolate reductase: folA.
  Folate <=> Tetrahydrofolate. Tetrahydrofolate + 2 NAD+ <=> Folate + 2 NADH + 2 H+ (R00937, EC 1.5.1.3). Catalysed by dihydrofolate reductase: folA.
  Folinic acid <=> 5,10-Methenyltetrahydrofolate. ATP + Folinic acid + H+ <=> ADP + Orthophosphate + 5,10-Methenyltetrahydrofolate (R02301, EC 6.3.3.2). Catalysed by 5-formyltetrahydrofolate cyclo-ligase: SAMEA4412678_1899.
  Tetrahydrofolate <=> 10-Formyltetrahydrofolate. L-Methionyl-tRNA + 10-Formyltetrahydrofolate <=> Tetrahydrofolate + N-Formylmethionyl-tRNA (R03940, EC 2.1.2.9). Catalysed by methionyl-tRNA formyltransferase: fmt (SAMEA4412678_0295).
  Tetrahydrofolate <=> 5,10-Methenyltetrahydrofolate. 5'-Phosphoribosylglycinamide + 5,10-Methenyltetrahydrofolate + H2O <=> 5'-Phosphoribosyl-N-formylglycinamide + Tetrahydrofolate (R04326, EC 2.1.2.2). Catalysed by phosphoribosylglycinamide formyltransferase 1: purN.
  Folate <=> Tetrahydrofolate. Tetrahydrofolate + 2 NADP+ <=> Folate + 2 NADPH + 2 H+ (R00940, EC 1.5.1.3). Catalysed by dihydrofolate reductase: folA.
  Dihydrofolate <=> Folate. Dihydrofolate + NADP+ <=> Folate + NADPH + H+ (R02236, EC 1.5.1.3). Catalysed by dihydrofolate reductase: folA.
  Thiosulfate <=> Sulfite. Thiosulfate + Cyanide ion <=> Sulfite + Thiocyanate (R01931, EC 2.8.1.1). Catalysed by thiosulfate sulfurtransferase: pspE (SAMEA4412678_1721).
  P1,P4-Bis(5'-adenosyl)tetraphosphate <=> ADP. P1,P4-Bis(5'-adenosyl)tetraphosphate + H2O <=> 2 ADP (R00125, EC 3.6.1.41). Catalysed by bis(5'-nucleosyl)-tetraphosphatase (symmetrical): apaH (SAMEA4412678_0773).
  Adenosine <=> Adenine. Adenosine + Orthophosphate <=> Adenine + alpha-D-Ribose 1-phosphate (R01561, EC 2.4.2.1). Catalysed by purine-nucleoside/S-methyl-5'-thioadenosine phosphorylase / adenosine deaminase: yfiH.
  AMP <=> Adenine. AMP + Diphosphate <=> Adenine + 5-Phospho-alpha-D-ribose 1-diphosphate (R00190, EC 2.4.2.7). Catalysed by adenine phosphoribosyltransferase: apt (SAMEA4412678_0415).
  dADP <=> dAMP. ATP + dAMP <=> ADP + dADP (R01547, EC 2.7.4.3). Catalysed by adenylate kinase: adk.
  dAMP <=> Deoxyadenosine. dAMP + H2O <=> Deoxyadenosine + Orthophosphate (R02088, EC 3.1.3.5). Catalysed by 5'-nucleotidase: SAMEA4412678_1310; 5'/3'-nucleotidase: surE.
  ATP <=> dATP. ATP + Formate <=> dATP + CO2 + H2O (R11634, EC 1.1.98.6). Catalysed by ribonucleoside-triphosphate reductase (formate): SAMEA4412678_0725.
  1-(5'-Phosphoribosyl)-5-amino-4-imidazolecarboxamide <=> 5-Amino-4-imidazolecarboxyamide. 1-(5'-Phosphoribosyl)-5-amino-4-imidazolecarboxamide + Diphosphate <=> 5-Amino-4-imidazolecarboxyamide + 5-Phospho-alpha-D-ribose 1-diphosphate (R04378, EC 2.4.2.7). Catalysed by adenine phosphoribosyltransferase: apt.
  IMP <=> Hypoxanthine. IMP + Diphosphate <=> Hypoxanthine + 5-Phospho-alpha-D-ribose 1-diphosphate (R01132, EC 2.4.2.8). Catalysed by hypoxanthine phosphoribosyltransferase: hpt.
  Dimethylallyl diphosphate <=> tRNA containing 6-isopentenyladenosine. Dimethylallyl diphosphate + tRNA adenine <=> Diphosphate + tRNA containing 6-isopentenyladenosine (R01122, EC 2.5.1.75). Catalysed by tRNA dimethylallyltransferase: miaA (SAMEA4412678_0408).
  2-Oxobutanoate <=> Propanoyl-CoA. 2-Oxobutanoate + CoA <=> Propanoyl-CoA + Formate (R06987, EC 2.3.1.54). Catalysed by formate C-acetyltransferase: pflB.
  D-Fructose <=> D-Fructose 6-phosphate. ATP + D-Fructose <=> ADP + D-Fructose 6-phosphate (R00760, EC 2.7.1.4). Catalysed by fructokinase: iolC (SAMEA4412678_0173).
  D-Fructose 1-phosphate <=> Glycerone phosphate. D-Fructose 1-phosphate <=> Glycerone phosphate + D-Glyceraldehyde (R02568, EC 4.1.2.13). Catalysed by fructose-bisphosphate aldolase, class II: fda.
  D-Mannose <=> D-Mannose 6-phosphate. Protein N(pi)-phospho-L-histidine + D-Mannose <=> Protein histidine + D-Mannose 6-phosphate (R02630, EC 2.7.1.191). Catalysed by mannose PTS system EIIA component: manX (SAMEA4412678_0347).
  CTP <=> CMP. CTP + H2O <=> CMP + Diphosphate (R00515, EC 3.6.1.-). Catalysed by nucleoside triphosphate pyrophosphatase: yhdE (SAMEA4412678_1145).
  CMP <=> Cytidine. CMP + H2O <=> Cytidine + Orthophosphate (R00511, EC 3.1.3.5). Catalysed by 5'-nucleotidase: SAMEA4412678_1310; 5'/3'-nucleotidase: surE.
  CDP <=> CMP. ATP + CMP <=> ADP + CDP (R00512, EC 2.7.4.25). Catalysed by CMP/dCMP kinase: cmk (SAMEA4412678_0564).
  dCTP <=> dUTP. dCTP + H2O <=> dUTP + Ammonia (R02325, EC 3.5.4.13). Catalysed by dCTP deaminase: dcd (SAMEA4412678_1240).
  dUDP <=> dUMP. ATP + dUMP <=> ADP + dUDP (R02098, EC 2.7.4.9). Catalysed by dTMP kinase: tmk.
  dUTP <=> UTP. UTP + Formate <=> dUTP + CO2 + H2O (R11635, EC 1.1.98.6). Catalysed by ribonucleoside-triphosphate reductase (formate): SAMEA4412678_0725.
  CTP <=> dCTP. CTP + Formate <=> dCTP + CO2 + H2O (R11636, EC 1.1.98.6). Catalysed by ribonucleoside-triphosphate reductase (formate): SAMEA4412678_0725.
  L-Serine <=> D-Serine (R00589, EC 5.1.1.10). Catalysed by amino-acid racemase: ygeA_2.
  L-Serine <=> Dehydroalanine. L-Serine <=> Dehydroalanine + H2O (R00590, EC 4.3.1.17). Catalysed by L-serine dehydratase: sdaA_1, sdaA_2.
  L-Serine <=> 5,10-Methylenetetrahydromethanopterin. L-Serine + 5,6,7,8-Tetrahydromethanopterin <=> 5,10-Methylenetetrahydromethanopterin + Glycine + H2O (R09099, EC 2.1.2.1). Catalysed by glycine hydroxymethyltransferase: glyA2.
  N-Acetyl-D-glucosamine <=> N-Acetyl-alpha-D-glucosamine 1-phosphate. N-Acetyl-D-glucosamine + ATP <=> N-Acetyl-alpha-D-glucosamine 1-phosphate + ADP (R08968, EC 2.7.1.162, 2.7.1.-). Catalysed by N-acetylmuramate 1-kinase: SAMEA4412678_1666.
  Chitobiose <=> N-Acetyl-D-glucosamine. Chitobiose + H2O <=> 2 N-Acetyl-D-glucosamine (R00022, EC 3.2.1.52). Catalysed by beta-N-acetylhexosaminidase: nagZ (SAMEA4412678_1708).
  Uroporphyrinogen I <=> Coproporphyrinogen I. Uroporphyrinogen I <=> Coproporphyrinogen I + 4 CO2 (R04972, EC 4.1.1.37). Catalysed by uroporphyrinogen decarboxylase: hemE.
  Hydroxyproline <=> L-1-Pyrroline-3-hydroxy-5-carboxylate. Hydroxyproline + NAD+ <=> L-1-Pyrroline-3-hydroxy-5-carboxylate + NADH + H+ (R03291, EC 1.5.1.2). Catalysed by pyrroline-5-carboxylate reductase: proC.
  Hydroxyproline <=> L-1-Pyrroline-3-hydroxy-5-carboxylate. Hydroxyproline + NADP+ <=> L-1-Pyrroline-3-hydroxy-5-carboxylate + NADPH + H+ (R03293, EC 1.5.1.2). Catalysed by pyrroline-5-carboxylate reductase: proC.
  alpha-D-Ribose 1-phosphate <=> D-Ribose 5-phosphate (R01057, EC 5.4.2.2). Catalysed by phosphomannomutase / phosphoglucomutase: algC.

This pathway is Metabolic pathways - Eikenella corrodens.
KEGG pathway ecor01100
